adenine and adenosine salvage V in an organism or community that the file does not name
Subsystem of filtered-Reactions.tbl (DriesClose/Validation-PaRMMoSaHN), a genome-scale metabolic model of an organism or community that the file does not name. It holds 11 reactions and 2 genes.

- Phosphate + Adenosine ⇌ Adenine + Ribose 1-phosphate in the cytosol. Adenosine:phosphate alpha-D-ribosyltransferase (EC 2.4.2.1), encoded by NOEMGP_01400.
- Phosphate + Deoxyadenosine ⇌ Adenine + deoxyribose-1-phosphate in the cytosol. Deoxyadenosine:orthophosphate ribosyltransferase (EC 2.4.2.1), encoded by NOEMGP_01400.
- Phosphate + Deoxyguanosine ⇌ Guanine + deoxyribose-1-phosphate in the cytosol. Deoxyguanosine:orthophosphate ribosyltransferase (EC 2.4.2.2, 2.4.2.4), encoded by NOEMGP_01400 or NOEMGP_05580.
- Phosphate + Guanosine ⇌ Ribose 1-phosphate + Guanine in the cytosol. guanosine:phosphate alpha-D-ribosyltransferase (EC 2.4.2.1), encoded by NOEMGP_01400.
- Phosphate + Inosine ⇌ Ribose 1-phosphate + HYXN in the cytosol. inosine:phosphate alpha-D-ribosyltransferase (EC 2.4.2.1), encoded by NOEMGP_01400.
- Phosphate + Deoxyinosine ⇌ HYXN + deoxyribose-1-phosphate in the cytosol. Deoxyinosine:orthophosphate ribosyltransferase (EC 2.4.2.2, 2.4.2.4), encoded by NOEMGP_01400 or NOEMGP_05580.
- Phosphate + Deoxyuridine ⇌ Uracil + deoxyribose-1-phosphate in the cytosol. deoxyuridine:orthophosphate 2-deoxy-D-ribosyltransferase (EC 2.4.2.2, 2.4.2.4), encoded by NOEMGP_01400 or NOEMGP_05580.
- Phosphate + Nebularine ⇌ Ribose 1-phosphate + Purine in the cytosol. purine-nucleoside:phosphate ribosyltransferase (EC 2.4.2.1), encoded by NOEMGP_01400.
- Phosphate + N-Ribosylnicotinamide → H+ + Ribose 1-phosphate + Nicotinamide in the cytosol. N-Ribosylnicotinamide:orthophosphate ribosyltransferase (EC 2.4.2.1), encoded by NOEMGP_01400.
- Phosphate + Nicotinate D-ribonucleoside → H+ + Ribose 1-phosphate + Niacin in the cytosol. Nicotinate D-ribonucleoside:orthophosphate ribosyltransferase (EC 2.4.2.1), encoded by NOEMGP_01400.
- Phosphate + Xanthosine → Ribose 1-phosphate + XAN in the cytosol. Xanthosine:orthophosphate ribosyltransferase (EC 2.4.2.1), encoded by NOEMGP_01400.

Genes: NOEMGP_01400, NOEMGP_05580